Methionine Metabolism in an organism or community that the file does not name
Subsystem of SRR9274739.asm1 (Gibbons-Lab/2021_microbiome_course_data), a genome-scale metabolic model of an organism or community that the file does not name. It holds 28 reactions and 21 genes.
The model file names no subsystems; reactions are grouped by the subsystem or pathway that their identifiers have in BiGG, VMH, KEGG or MetaCyc, so a group may be only a fragment of its pathway.

- 1,2-Dihydroxy-5-(methylthio)pent-1-en-3-one + O2 => 4-Methylthio-2-oxobutanoate + Formate + H+ in the cytosol. Acireductone dioxygenase (EC 1.13.11.54), no gene assigned. Rhea 24504, 24505; KEGG R07364; MetaNetX MNXR95227.
- 4-Methylthio-2-oxobutanoate + L-Glutamate <=> 2-Oxoglutarate + H+ + L-Methionine in the cytosol. Methionine transaminase (EC 2.6.1.5, 2.6.1.57), encoded by k141_44_14. Rhea 25796, 25797; KEGG R07396; MetaNetX MNXR95923.
- ATP + H2O + L-Methionine => S-Adenosyl-L-methionine + Phosphate + Diphosphate in the cytosol. Methionine adenosyltransferase (EC 2.5.1.6), encoded by k141_49_83. Rhea 21080, 21081; KEGG R00177; MetaNetX MNXR101407.
- S-Adenosyl-L-methionine + Cytosine <=> 5-Methylcytosine + S-Adenosyl-L-homocysteine + H+ in the cytosol. Cytosine 5 methyltransferase (EC 2.1.1.37), encoded by k141_139_41. MetaNetX MNXR97062.
- S-Adenosyl-L-homocysteine + H2O => Adenine + S-Ribosyl-L-homocysteine in the cytosol. S-adenosylhomocysteine nucleosidase (EC 3.2.2.9), encoded by k141_117_38 or k141_42_19. Rhea 17805, 17806; KEGG R00194; MetaNetX MNXR95625.
- S-Ribosyl-L-homocysteine => 4,5-dihydroxy-2,3-pentanedione + L-Homocysteine in the cytosol. S-ribosylhomocysteine cleavage enzyme (EC 4.4.1.21), encoded by k141_117_39. Rhea 17753, 17754; KEGG R01291; MetaNetX MNXR104026.
- S-Adenosyl-L-homocysteine + H2O <=> Adenosine + L-Homocysteine in the cytosol. Adenosylhomocysteinase (EC 3.3.1.1), encoded by k141_117_38. Rhea 21708, 21709; KEGG R00192; MetaNetX MNXR95492.
- L-Homocysteine + L-Serine => L-Cystathionine + H2O in the cytosol. Cystathionine beta synthase (EC 4.2.1.22), encoded by k141_33_55. Rhea 10112, 10113; KEGG R01290; MetaNetX MNXR97019.
- L-Cystathionine + H2O => 2-Oxobutanoate + L-Cysteine + Ammonium in the cytosol. Cystathionine g lyase (EC 4.4.1.1), encoded by k141_129_12 or k141_16_106. Rhea 14005, 14006; KEGG R01001; MetaNetX MNXR97012.
- O Acetyl L homoserine + L-Cysteine <=> Acetate + L-Cystathionine + H+ in the cytosol. Metb1 (rev) (EC 2.5.1.48), encoded by k141_16_106. Rhea 30931, 30932; KEGG R03217; MetaNetX MNXR95637.
- Acetate + H+ + L-Homocysteine + Sulfite + Oxidized thioredoxin => O Acetyl L homoserine + Reduced thioredoxin + Thiosulfate in the cytosol. HCYSS2, encoded by k141_16_106.
- O Acetyl L homoserine + Methanethiol => Acetate + H+ + L-Methionine in the cytosol. O acetylhomoserine  thiol  lyase (EC 2.5.1.49), encoded by k141_16_106 or (k141_129_12 and k141_33_55). Rhea 10048, 10049; KEGG R00651; MetaNetX MNXR95634.
- H2O + L-Methionine => 2-Oxobutanoate + Methanethiol + Ammonium in the cytosol. Methionine g lyase (EC 4.4.1.11), encoded by k141_16_106. Rhea 23800, 23801; KEGG R00654; MetaNetX MNXR101474.
- Hydrogen peroxide + L-Methionine => H2O + L-Methionine Sulfoxide in the cytosol. Methionine oxidation (spontaneous), spontaneous (no gene). MetaNetX MNXR101479.
- L-Methionine Sulfoxide + Reduced thioredoxin => H2O + L-Methionine + Oxidized thioredoxin in the cytosol. L-methionine-S-oxide reductase (EC 1.8.4.13, 1.8.4.14), encoded by k141_11_58 or k141_120_1 or k141_128_41 or k141_159_8 or (k141_11_58 and k141_128_41) or (k141_11_58 and k141_159_8) or (k141_120_1 and k141_87_8) or (k141_128_41 and k141_87_8) or (k141_159_8 and k141_87_8). KEGG R02025; MetaNetX MNXR101484.
- Hydrogen peroxide + L-Methionine => H2O + L-methionine-R-sulfoxide in the cytosol. Methionine oxidation 2 (spontaneous), spontaneous (no gene). MetaNetX MNXR138590.
- L-methionine-R-sulfoxide + Reduced thioredoxin => H2O + L-Methionine + Oxidized thioredoxin in the cytosol. L-methionine-R-sulfoxide reductase (EC 1.8.4.14), encoded by k141_120_1 or k141_128_41 or k141_159_8 or (k141_120_1 and k141_87_8) or (k141_128_41 and k141_87_8) or (k141_159_8 and k141_87_8). KEGG R07608; MetaNetX MNXR138594.
- L-Homocysteine + 5 Methyltetrahydropteroyltri L glutamate C25H36N8O12 <=> Tetrahydropteroyltri L glutamate C24H34N8O12 + L-Methionine in the cytosol. MS_1, encoded by k141_154_79.
- O Acetyl L homoserine + Hydrogen sulfide => Acetate + H+ + L-Homocysteine in the cytosol. O acetylhomoserine  thiol  lyase (EC 2.5.1.49), encoded by k141_129_12 or k141_16_106. Rhea 27822, 27823; KEGG R01287; MetaNetX MNXR95631.
- S-Adenosyl-L-methionine + L-Homocysteine => S-Adenosyl-L-homocysteine + H+ + L-Methionine in the cytosol. Homocysteine S-methyltransferase (EC 2.1.1.10), encoded by k141_107_15 or k141_42_14. Rhea 21820, 21821; KEGG R00650; MetaNetX MNXR100577.
- 5-Methyltetrahydrofolate + L-Homocysteine => H+ + L-Methionine + 5,6,7,8-Tetrahydrofolate in the cytosol. Methionine synthase (EC 2.1.1.13), encoded by k141_107_15 or k141_120_115. Rhea 11172, 11173; KEGG R00946; MetaNetX MNXR101481.
- Hydrogen sulfide + O-Succinyl-L-homoserine <=> L-Homocysteine + Succinate + H+ in the cytosol. O succinylhomoserine lyase  H2S (EC 2.5.1.-, 2.5.1.48), encoded by k141_16_106. Rhea 27826, 27827; KEGG R01288; MetaNetX MNXR104382.
- Hydrogen sulfide + O-Succinyl-L-homoserine <=> H+ + L-Homocysteine + Succinate in the cytosol. O-succinylhomoserine lyase (H2S) (EC 2.5.1.-, 2.5.1.48), encoded by k141_16_106. Rhea 27826, 27827; KEGG R01288; MetaNetX MNXR104382.
- L-Cystathionine + H2O => L-Homocysteine + Ammonium + Pyruvate in the cytosol. Cystathionine b-lyase (EC 4.4.1.8), encoded by k141_129_12 or k141_157_51 or k141_16_106 or k141_78_16. Rhea 13965, 13966; KEGG R01286; MetaNetX MNXR96469.
- L-Cysteine + O-Succinyl-L-homoserine => L-Cystathionine + H+ + Succinate in the cytosol. O-succinylhomoserine lyase (L-cysteine) (EC 2.5.1.48), encoded by k141_129_12 or k141_16_106. Rhea 20397, 20398; KEGG R03260; MetaNetX MNXR104380.
- Acetyl-CoA + L-Homoserine => O Acetyl L homoserine + CoA in the cytosol. Homoserine O trans acetylase (EC 2.3.1.31), encoded by k141_16_106 or k141_60_19. Rhea 13701, 13702; KEGG R01776; MetaNetX MNXR100736.
- L-Homoserine + Succinyl-CoA => CoA + O-Succinyl-L-homoserine in the cytosol. Homoserine O-succinyltransferase (EC 2.3.1.46), encoded by k141_60_19. Rhea 22008, 22009; KEGG R01777; MetaNetX MNXR100741.
- H2O + O-Succinyl-L-homoserine => 2-Oxobutanoate + H+ + Ammonium + Succinate in the cytosol. O succinylhomoserine lyase  elimination   reversible (EC 2.5.1.48, 4.2.99.9), encoded by k141_16_106. KEGG R00999; MetaNetX MNXR104384.